AGORA2 Escherichia coli O103H25 str CVM9340: Transport, periplasmatic (part 5 of 6)
Organism: Escherichia coli O103H25 str CVM9340
1142 reactions.

763. MOPS transport via ABC system, periplasmatic (MOPSabcpp)
   ATP [cytosol] + Water [cytosol] + 3-(n-Morpholino)Propanesulfonic Acid [periplasm] => ADP [cytosol] + proton [cytosol] + 3-(n-Morpholino)Propanesulfonic Acid [cytosol] + hydrogenphosphate [cytosol]

764. Menaquinone 7 secretion, periplasmatic (MQN7tepp)
   Menaquinone 7 [cytosol] => Menaquinone 7 [periplasm]

765. Menaquinone 7 diffusion extracellular to periplasm (MQN7tex)
   Menaquinone 7 [extracellular space] <=> Menaquinone 7 [periplasm]

766. Morphine 3-Glucuronide diffusion extracellular to periplasm (MRPHN_3GLCtex)
   Morphine 3-Glucuronide [extracellular space] <=> Morphine 3-Glucuronide [periplasm]

767. Glucuronate transport in via proton symport Morphine 3-Glucuronide, periplasmatic (MRPHN_3GLCt2pp)
   proton [periplasm] + Morphine 3-Glucuronide [periplasm] => proton [cytosol] + Morphine 3-Glucuronide [cytosol]

768. Morphine 6-Glucuronide diffusion extracellular to periplasm (MRPHN_6GLCtex)
   Morphine 6-Glucuronide [extracellular space] <=> Morphine 6-Glucuronide [periplasm]

769. Glucuronate transport in via proton symport Morphine 6-Glucuronide, periplasmatic (MRPHN_6GLCt2pp)
   proton [periplasm] + Morphine 6-Glucuronide [periplasm] => proton [cytosol] + Morphine 6-Glucuronide [cytosol]

770. beta-glucuronidase reaction product export Morphine, periplasmatic (MRPHNtepp)
   Morphine [cytosol] => Morphine [periplasm]

771. Morphine diffusion extracellular to periplasm (MRPHNtex)
   Morphine [extracellular space] <=> Morphine [periplasm]

772. methanesulfonate diffusion extracellular to periplasm (MSO3tex)
   methanesulfonate [extracellular space] <=> methanesulfonate [periplasm]

773. methanesulfonate transport via ABC system (periplasm), periplasmatic (MSO3abcpp)
   ATP [cytosol] + Water [cytosol] + methanesulfonate [periplasm] => ADP [cytosol] + proton [cytosol] + methanesulfonate [cytosol] + hydrogenphosphate [cytosol]

774. Transport of Thf, Extracellular , periplasmatic (MTHFTepp)
   5-Methyltetrahydrofolate [cytosol] => 5-Methyltetrahydrofolate [periplasm]

775. Metronidazole Beta-D-Glucuronide diffusion extracellular to periplasm (MTZ_GLCtex)
   Metronidazole Beta-D-Glucuronide [extracellular space] <=> Metronidazole Beta-D-Glucuronide [periplasm]

776. Glucuronate transport in via proton symport Metronidazole Beta-D-Glucuronide, periplasmatic (MTZ_GLCt2pp)
   proton [periplasm] + Metronidazole Beta-D-Glucuronide [periplasm] => proton [cytosol] + Metronidazole Beta-D-Glucuronide [cytosol]

777. beta-glucuronidase reaction product export Metronidazole, periplasmatic (MTZtepp)
   Metronidazole [cytosol] => Metronidazole [periplasm]

778. Metronidazole diffusion extracellular to periplasm (MTZtex)
   Metronidazole [extracellular space] <=> Metronidazole [periplasm]

779. Sodium diffusion extracellular to periplasm (NA1tex)
   Sodium [extracellular space] <=> Sodium [periplasm]

780. Nicotinic acid transport by proton symport reversible, periplasmatic (NACt2rpp)
   proton [cytosol] + Nicotinate [cytosol] <=> proton [periplasm] + Nicotinate [periplasm]

781. Nicotinate diffusion extracellular to periplasm (NACtex)
   Nicotinate [extracellular space] <=> Nicotinate [periplasm]

782. Sodium Proton Antiporter (H:Na Is 1:1), periplasmatic (NAt3_1pp)
   proton [periplasm] + Sodium [cytosol] <=> proton [cytosol] + Sodium [periplasm]

783. Nicotinamide transport by proton symport reversible, periplasmatic (NCAMt2rpp)
   proton [cytosol] + Nicotinamide [cytosol] <=> proton [periplasm] + Nicotinamide [periplasm]

784. Nicotinamide diffusion extracellular to periplasm (NCAMtex)
   Nicotinamide [extracellular space] <=> Nicotinamide [periplasm]

785. Nitrosochloramphenicol diffusion extracellular to periplasm (NCHLPHNCLtex)
   Nitrosochloramphenicol [extracellular space] <=> Nitrosochloramphenicol [periplasm]

786. Transport of Ammonium ion, periplasmatic (NH4tbpp)
   Ammonium [periplasm] <=> Ammonium [cytosol]

787. Ammonium diffusion extracellular to periplasm (NH4tex)
   Ammonium [extracellular space] <=> Ammonium [periplasm]

788. NMN diffusion extracellular to periplasm (NMNtex)
   NMN [extracellular space] <=> NMN [periplasm]

789. NMN permease, periplasmatic (NMNPpp)
   NMN [periplasm] => NMN [cytosol]

790. Nitrite diffusion extracellular to periplasm (NO2tex)
   Nitrite [extracellular space] <=> Nitrite [periplasm]

791. nitrite transport in via proton symport, irreversible, periplasmatic (NO2t2pp)
   proton [periplasm] + Nitrite [periplasm] => proton [cytosol] + Nitrite [cytosol]

792. nitrate transport in via nitrite antiport, periplasmatic (NO3t7pp)
   Nitrite [cytosol] + Nitrate [periplasm] => Nitrite [periplasm] + Nitrate [cytosol]

793. Nitrate diffusion extracellular to periplasm (NO3tex)
   Nitrate [extracellular space] <=> Nitrate [periplasm]

794. nitrate transport via ABC system, periplasmatic (NO3abcpp), EC 3.6.3.26
   ATP [cytosol] + Water [cytosol] + Nitrate [periplasm] => ADP [cytosol] + proton [cytosol] + Nitrate [cytosol] + hydrogenphosphate [cytosol]

795. nitrate transport in via proton symport, periplasmatic (NO3t2pp)
   proton [periplasm] + Nitrate [periplasm] => proton [cytosol] + Nitrate [cytosol]

796. Nisoldipine (M5) Glucuronide diffusion extracellular to periplasm (NSLDP_M5_GLCtex)
   Nisoldipine (M5) Glucuronide [extracellular space] <=> Nisoldipine (M5) Glucuronide [periplasm]

797. Glucuronate transport in via proton symport Nisoldipine (M5) Glucuronide, periplasmatic (NSLDP_M5_GLCt2pp)
   proton [periplasm] + Nisoldipine (M5) Glucuronide [periplasm] => proton [cytosol] + Nisoldipine (M5) Glucuronide [cytosol]

798. beta-glucuronidase reaction product export Nisoldipine (M5), periplasmatic (NSLDP_M5tepp)
   Nisoldipine (M5) [cytosol] => Nisoldipine (M5) [periplasm]

799. Nisoldipine (M5) diffusion extracellular to periplasm (NSLDP_M5tex)
   Nisoldipine (M5) [extracellular space] <=> Nisoldipine (M5) [periplasm]

800. Norverapamil Glucuronide diffusion extracellular to periplasm (NVERP_GLCtex)
   Norverapamil Glucuronide [extracellular space] <=> Norverapamil Glucuronide [periplasm]

801. Glucuronate transport in via proton symport Norverapamil Glucuronide, periplasmatic (NVERP_GLCt2pp)
   proton [periplasm] + Norverapamil Glucuronide [periplasm] => proton [cytosol] + Norverapamil Glucuronide [cytosol]

802. Norverapamil diffusion extracellular to periplasm (NVERPtex)
   Norverapamil [extracellular space] <=> Norverapamil [periplasm]

803. Nitrazepam, Benzalin, Neozepam diffusion extracellular to periplasm (NZPtex)
   Nitrazepam, Benzalin, Neozepam [extracellular space] <=> Nitrazepam, Benzalin, Neozepam [periplasm]

804. N-Hydroxylated Phenacetin Glucuronide diffusion extracellular to periplasm (N_OH_PHTN_GLCtex)
   N-Hydroxylated Phenacetin Glucuronide [extracellular space] <=> N-Hydroxylated Phenacetin Glucuronide [periplasm]

805. Glucuronate transport in via proton symport N-Hydroxylated Phenacetin Glucuronide, periplasmatic (N_OH_PHTN_GLCt2pp)
   N-Hydroxylated Phenacetin Glucuronide [periplasm] + proton [periplasm] => N-Hydroxylated Phenacetin Glucuronide [cytosol] + proton [cytosol]

806. beta-glucuronidase reaction product export N-Hydroxylated Phenacetin, periplasmatic (N_OH_PHTNtepp)
   N-Hydroxylated Phenacetin [cytosol] => N-Hydroxylated Phenacetin [periplasm]

807. N-Hydroxylated Phenacetin diffusion extracellular to periplasm (N_OH_PHTNtex)
   N-Hydroxylated Phenacetin [extracellular space] <=> N-Hydroxylated Phenacetin [periplasm]

808. O2 transport in via diffusion, periplasmatic (O2t5ipp)
   O2 [periplasm] => O2 [cytosol]

809. O2 diffusion extracellular to periplasm (O2tex)
   O2 [extracellular space] <=> O2 [periplasm]

810. octadecanoate (n-C18:0) diffusion extracellular to periplasm (OCDCAtex)
   octadecanoate (n-C18:0) [extracellular space] <=> octadecanoate (n-C18:0) [periplasm]

811. Octadecanoate transport via proton symport, periplasmatic (OCDCAt2pp)
   proton [periplasm] + octadecanoate (n-C18:0) [periplasm] => proton [cytosol] + octadecanoate (n-C18:0) [cytosol]

812. O-Desmethylepigalantamine Glucuronide diffusion extracellular to periplasm (ODSM_EGLTMN_GLCtex)
   O-Desmethylepigalantamine Glucuronide [extracellular space] <=> O-Desmethylepigalantamine Glucuronide [periplasm]

813. Glucuronate transport in via proton symport O-Desmethylepigalantamine Glucuronide, periplasmatic (ODSM_EGLTMN_GLCt2pp)
   proton [periplasm] + O-Desmethylepigalantamine Glucuronide [periplasm] => proton [cytosol] + O-Desmethylepigalantamine Glucuronide [cytosol]

814. beta-glucuronidase reaction product export O-Desmethylepigalantamine, periplasmatic (ODSM_EGLTMNtepp)
   O-Desmethylepigalantamine [cytosol] => O-Desmethylepigalantamine [periplasm]

815. O-Desmethylepigalantamine diffusion extracellular to periplasm (ODSM_EGLTMNtex)
   O-Desmethylepigalantamine [extracellular space] <=> O-Desmethylepigalantamine [periplasm]

816. O-Desmethylgalantamine Glucuronide diffusion extracellular to periplasm (ODSM_GLTMN_GLCtex)
   O-Desmethylgalantamine Glucuronide [extracellular space] <=> O-Desmethylgalantamine Glucuronide [periplasm]

817. Glucuronate transport in via proton symport O-Desmethylgalantamine Glucuronide, periplasmatic (ODSM_GLTMN_GLCt2pp)
   proton [periplasm] + O-Desmethylgalantamine Glucuronide [periplasm] => proton [cytosol] + O-Desmethylgalantamine Glucuronide [cytosol]

818. beta-glucuronidase reaction product export O-Desmethylgalantamine, periplasmatic (ODSM_GLTMNtepp)
   O-Desmethylgalantamine [cytosol] => O-Desmethylgalantamine [periplasm]

819. O-Desmethylgalantamine diffusion extracellular to periplasm (ODSM_GLTMNtex)
   O-Desmethylgalantamine [extracellular space] <=> O-Desmethylgalantamine [periplasm]

820. Etravarine Monohydroxylated Glucuronide (M7) diffusion extracellular to periplasm (OH_ETR_GLCtex)
   Etravarine Monohydroxylated Glucuronide (M7) [extracellular space] <=> Etravarine Monohydroxylated Glucuronide (M7) [periplasm]

821. Glucuronate transport in via proton symport Etravarine Monohydroxylated Glucuronide (M7), periplasmatic (OH_ETR_GLCt2pp)
   proton [periplasm] + Etravarine Monohydroxylated Glucuronide (M7) [periplasm] => proton [cytosol] + Etravarine Monohydroxylated Glucuronide (M7) [cytosol]

822. beta-glucuronidase reaction product export Etravarine Monohydroxylated (M1  M2  M3), periplasmatic (OH_ETRtepp)
   Etravarine Monohydroxylated (M1, M2, M3) [cytosol] => Etravarine Monohydroxylated (M1, M2, M3) [periplasm]

823. Etravarine Monohydroxylated (M1, M2, M3) diffusion extracellular to periplasm (OH_ETRtex)
   Etravarine Monohydroxylated (M1, M2, M3) [extracellular space] <=> Etravarine Monohydroxylated (M1, M2, M3) [periplasm]

824. Phenobarbital O-Glucuronide diffusion extracellular to periplasm (OH_PBL_GLCtex)
   Phenobarbital O-Glucuronide [extracellular space] <=> Phenobarbital O-Glucuronide [periplasm]

825. Glucuronate transport in via proton symport Phenobarbital O-Glucuronide, periplasmatic (OH_PBL_GLCt2pp)
   proton [periplasm] + Phenobarbital O-Glucuronide [periplasm] => proton [cytosol] + Phenobarbital O-Glucuronide [cytosol]

826. beta-glucuronidase reaction product export P-Hydroxyphenobarbital, periplasmatic (OH_PBLtepp)
   P-Hydroxyphenobarbital [cytosol] => P-Hydroxyphenobarbital [periplasm]

827. P-Hydroxyphenobarbital diffusion extracellular to periplasm (OH_PBLtex)
   P-Hydroxyphenobarbital [extracellular space] <=> P-Hydroxyphenobarbital [periplasm]

828. Oxalate secretion by diffusion, periplasmatic (OXAtepp)
   oxalate(2-) [cytosol] => oxalate(2-) [periplasm]

829. oxalate(2-) diffusion extracellular to periplasm (OXAtex)
   oxalate(2-) [extracellular space] <=> oxalate(2-) [periplasm]

830. phenylacetate diffusion extracellular to periplasm (PACtex)
   phenylacetate [extracellular space] <=> phenylacetate [periplasm]

831. phenylacetate transport in via proton symporter, periplasmatic (PACt2rpp)
   proton [periplasm] + phenylacetate [periplasm] <=> proton [cytosol] + phenylacetate [cytosol]

832. Lead diffusion extracellular to periplasm (PBtex)
   Lead [extracellular space] <=> Lead [periplasm]

833. Lead (Pb+2) ABC transporter, periplasmatic (PBtpp)
   ATP [cytosol] + Water [cytosol] + Lead [cytosol] => ADP [cytosol] + proton [cytosol] + Lead [periplasm] + hydrogenphosphate [cytosol]

834. p-Cresol diffusion extracellular to periplasm (PCRESOLtex)
   p-Cresol [extracellular space] <=> p-Cresol [periplasm]

835. p-cresol transport via proton symport, periplasmatic (PCRESOLt2rpp)
   proton [periplasm] + p-Cresol [periplasm] <=> proton [cytosol] + p-Cresol [cytosol]

836. Protoheme diffusion extracellular to periplasm (PHEMEtex)
   Protoheme [extracellular space] <=> Protoheme [periplasm]

837. Heme transport via ABC system, periplasmatic (HEMEtipp)
   ATP [cytosol] + Water [cytosol] + Protoheme [periplasm] => ADP [cytosol] + proton [cytosol] + Protoheme [cytosol] + hydrogenphosphate [cytosol]

838. L-phenylalanine diffusion extracellular to periplasm (PHE_Ltex)
   L-phenylalanine [extracellular space] <=> L-phenylalanine [periplasm]

839. L-phenylalanine transport via proton symport, periplasmatic (PHEt2pp)
   proton [periplasm] + L-phenylalanine [periplasm] => proton [cytosol] + L-phenylalanine [cytosol]

840. Transport of L-Phenylalanine  via Diffusion, periplasmatic (PHEtecpp)
   L-phenylalanine [periplasm] <=> L-phenylalanine [cytosol]

841. 3-(3-Hydroxyphenyl)Propionate Glucuronide diffusion extracellular to periplasm (PHPPA_GLCtex)
   3-(3-Hydroxyphenyl)Propionate Glucuronide [extracellular space] <=> 3-(3-Hydroxyphenyl)Propionate Glucuronide [periplasm]

842. Glucuronate transport in via proton symport 3-(3-Hydroxyphenyl)Propionate Glucuronide, periplasmatic (PHPPA_GLCt2pp)
   proton [periplasm] + 3-(3-Hydroxyphenyl)Propionate Glucuronide [periplasm] => proton [cytosol] + 3-(3-Hydroxyphenyl)Propionate Glucuronide [cytosol]

843. beta-glucuronidase reaction product export 3-(3-hydroxyphenyl)propionate, periplasmatic (PHPPAtepp)
   p-hydroxyphenylpropionic acid [cytosol] => p-hydroxyphenylpropionic acid [periplasm]

844. p-hydroxyphenylpropionic acid diffusion extracellular to periplasm (PHPPAtex)
   p-hydroxyphenylpropionic acid [extracellular space] <=> p-hydroxyphenylpropionic acid [periplasm]

845. Phenacetin Glucuronide diffusion extracellular to periplasm (PHTN_GLCtex)
   Phenacetin Glucuronide [extracellular space] <=> Phenacetin Glucuronide [periplasm]

846. Glucuronate transport in via proton symport Phenacetin Glucuronide, periplasmatic (PHTN_GLCt2pp)
   proton [periplasm] + Phenacetin Glucuronide [periplasm] => proton [cytosol] + Phenacetin Glucuronide [cytosol]

847. Pimelate diffusion extracellular to periplasm (PIMEtex)
   Pimelate [extracellular space] <=> Pimelate [periplasm]

848. pimelate transport via diffusion, reversible, periplasmatic (PIMEtrpp)
   Pimelate [periplasm] <=> Pimelate [cytosol]

849. phosphate transport via ABC system, periplasmatic (PIabcpp)
   ATP [cytosol] + Water [cytosol] + hydrogenphosphate [periplasm] => ADP [cytosol] + proton [cytosol] + 2 hydrogenphosphate [cytosol]

850. PIt6b irreversible, periplasmatic (PIt6bipp)
   proton [periplasm] + hydrogenphosphate [periplasm] => proton [cytosol] + hydrogenphosphate [cytosol]

851. PIt7ir, periplasmatic (PIt7irpp)
   3 Sodium [periplasm] + hydrogenphosphate [periplasm] => 3 Sodium [cytosol] + hydrogenphosphate [cytosol]

852. hydrogenphosphate diffusion extracellular to periplasm (PItex)
   hydrogenphosphate [extracellular space] <=> hydrogenphosphate [periplasm]

853. (R)-Pantothenate diffusion extracellular to periplasm (PNTO_Rtex)
   (R)-Pantothenate [extracellular space] <=> (R)-Pantothenate [periplasm]

854. Pantothenate sodium symporter, periplasmatic (PNTOt4pp)
   Sodium [periplasm] + (R)-Pantothenate [periplasm] => Sodium [cytosol] + (R)-Pantothenate [cytosol]

855. Propionate transport via proton symport reversible, periplasmatic (PPAt2rpp)
   proton [cytosol] + Propionate [cytosol] <=> proton [periplasm] + Propionate [periplasm]

856. propionate diffusion extracellular to periplasm (PPAtex)
   Propionate [extracellular space] <=> Propionate [periplasm]

857. Diphosphate exporter, periplasmatic (PPItepp)
   Diphosphate [cytosol] => Diphosphate [periplasm]

858. Diphosphate diffusion extracellular to periplasm (PPItex)
   Diphosphate [extracellular space] <=> Diphosphate [periplasm]

859. Phenylpropanoate diffusion extracellular to periplasm (PPPNtex)
   Phenylpropanoate [extracellular space] <=> Phenylpropanoate [periplasm]

860. 3-phenylpropionate transport via proton symport, reversible, periplasmatic (PPPNt2rpp)
   proton [periplasm] + Phenylpropanoate [periplasm] <=> proton [cytosol] + Phenylpropanoate [cytosol]

861. Probenecid Acyl Beta-D-Glucuronide diffusion extracellular to periplasm (PROB_GLCtex)
   Probenecid Acyl Beta-D-Glucuronide [extracellular space] <=> Probenecid Acyl Beta-D-Glucuronide [periplasm]

862. Glucuronate transport in via proton symport Probenecid Acyl Beta-D-Glucuronide, periplasmatic (PROB_GLCt2pp)
   proton [periplasm] + Probenecid Acyl Beta-D-Glucuronide [periplasm] => proton [cytosol] + Probenecid Acyl Beta-D-Glucuronide [cytosol]

863. beta-glucuronidase reaction product export Probenecid, periplasmatic (PROBtepp)
   Probenecid [cytosol] => Probenecid [periplasm]

864. Probenecid diffusion extracellular to periplasm (PROBtex)
   Probenecid [extracellular space] <=> Probenecid [periplasm]

865. Prontosil Glucuronide diffusion extracellular to periplasm (PRONT_GLCtex)
   Prontosil Glucuronide [extracellular space] <=> Prontosil Glucuronide [periplasm]

866. Glucuronate transport in via proton symport Prontosil Glucuronide, periplasmatic (PRONT_GLCt2pp)
   proton [periplasm] + Prontosil Glucuronide [periplasm] => proton [cytosol] + Prontosil Glucuronide [cytosol]

867. beta-glucuronidase reaction product export Prontosil, periplasmatic (PRONTtepp)
   Prontosil [cytosol] => Prontosil [periplasm]

868. Prontosil diffusion extracellular to periplasm (PRONTtex)
   Prontosil [extracellular space] <=> Prontosil [periplasm]

869. Propranolol Glucuronide diffusion extracellular to periplasm (PROPL_GLCtex)
   Propranolol Glucuronide [extracellular space] <=> Propranolol Glucuronide [periplasm]

870. Glucuronate transport in via proton symport Propranolol Glucuronide, periplasmatic (PROPL_GLCt2pp)
   proton [periplasm] + Propranolol Glucuronide [periplasm] => proton [cytosol] + Propranolol Glucuronide [cytosol]

871. beta-glucuronidase reaction product export Propranolol, periplasmatic (PROPLtepp)
   Propranolol [cytosol] => Propranolol [periplasm]

872. Propranolol diffusion extracellular to periplasm (PROPLtex)
   Propranolol [extracellular space] <=> Propranolol [periplasm]

873. L-proline diffusion extracellular to periplasm (PRO_Ltex)
   L-proline [extracellular space] <=> L-proline [periplasm]

874. Transport of Proline via Pat4, periplasmatic (PROPAT4tepp)
   L-proline [periplasm] <=> L-proline [cytosol]

875. L-proline transport via ABC system, periplasmatic (PROabcpp)
   ATP [cytosol] + Water [cytosol] + L-proline [periplasm] => ADP [cytosol] + proton [cytosol] + hydrogenphosphate [cytosol] + L-proline [cytosol]

876. L proline transport in via proton symport, periplasmatic (PROt2pp)
   proton [periplasm] + L-proline [periplasm] => proton [cytosol] + L-proline [cytosol]

877. Na+/Proline-L Symporter, periplasmatic (PROt4pp)
   Sodium [periplasm] + L-proline [periplasm] => Sodium [cytosol] + L-proline [cytosol]

878. Paroxetine Mii Glucuronide diffusion extracellular to periplasm (PRX_MII_GLCtex)
   Paroxetine Mii Glucuronide [extracellular space] <=> Paroxetine Mii Glucuronide [periplasm]

879. Glucuronate transport in via proton symport Paroxetine Mii Glucuronide, periplasmatic (PRX_MII_GLCt2pp)
   proton [periplasm] + Paroxetine Mii Glucuronide [periplasm] => proton [cytosol] + Paroxetine Mii Glucuronide [cytosol]

880. beta-glucuronidase reaction product export Paroxetine Mii, periplasmatic (PRX_MIItepp)
   Paroxetine Mii [cytosol] => Paroxetine Mii [periplasm]

881. Paroxetine Mii diffusion extracellular to periplasm (PRX_MIItex)
   Paroxetine Mii [extracellular space] <=> Paroxetine Mii [periplasm]

882. Paroxetine Mi Glucuronide diffusion extracellular to periplasm (PRX_MI_GLCtex)
   Paroxetine Mi Glucuronide [extracellular space] <=> Paroxetine Mi Glucuronide [periplasm]

883. Glucuronate transport in via proton symport Paroxetine Mi Glucuronide, periplasmatic (PRX_MI_GLCt2pp)
   proton [periplasm] + Paroxetine Mi Glucuronide [periplasm] => proton [cytosol] + Paroxetine Mi Glucuronide [cytosol]

884. beta-glucuronidase reaction product export Paroxetine Mi, periplasmatic (PRX_MItepp)
   Paroxetine Mi [cytosol] => Paroxetine Mi [periplasm]

885. Paroxetine Mi diffusion extracellular to periplasm (PRX_MItex)
   Paroxetine Mi [extracellular space] <=> Paroxetine Mi [periplasm]

886. pitavastatin-glucuronide diffusion extracellular to periplasm (PTVSTGLUCtex)
   pitavastatin-glucuronide [extracellular space] <=> pitavastatin-glucuronide [periplasm]

887. Glucuronate transport in via proton symport pitavastatin-glucuronide, periplasmatic (PTVSTGLUCt2pp)
   proton [periplasm] + pitavastatin-glucuronide [periplasm] => proton [cytosol] + pitavastatin-glucuronide [cytosol]

888. beta-glucuronidase reaction product export pitavastatin, periplasmatic (PTVSTtepp)
   pitavastatin [cytosol] => pitavastatin [periplasm]

889. pitavastatin diffusion extracellular to periplasm (PTVSTtex)
   pitavastatin [extracellular space] <=> pitavastatin [periplasm]

890. pravastatin glucuronide diffusion extracellular to periplasm (PVSGLUCtex)
   pravastatin glucuronide [extracellular space] <=> pravastatin glucuronide [periplasm]

891. Glucuronate transport in via proton symport pravastatin glucuronide, periplasmatic (PVSGLUCt2pp)
   proton [periplasm] + pravastatin glucuronide [periplasm] => proton [cytosol] + pravastatin glucuronide [cytosol]

892. beta-glucuronidase reaction product export pravastatin, periplasmatic (PVStepp)
   pravastatin [cytosol] => pravastatin [periplasm]

893. pravastatin diffusion extracellular to periplasm (PVStex)
   pravastatin [extracellular space] <=> pravastatin [periplasm]

894. Pyridoxamine diffusion extracellular to periplasm (PYDAMtex)
   Pyridoxamine [extracellular space] <=> Pyridoxamine [periplasm]

895. Pyridoxamine transport via ECF transporter, periplasmatic (PYDAMabcpp)
   ATP [cytosol] + Water [cytosol] + Pyridoxamine [periplasm] => ADP [cytosol] + proton [cytosol] + hydrogenphosphate [cytosol] + Pyridoxamine [cytosol]

896. Pyridoxine diffusion extracellular to periplasm (PYDXNtex)
   Pyridoxine [extracellular space] <=> Pyridoxine [periplasm]

897. Pyridoxine transport via ECF transporter, periplasmatic (PYDXNabcpp)
   ATP [cytosol] + Water [cytosol] + Pyridoxine [periplasm] => ADP [cytosol] + proton [cytosol] + hydrogenphosphate [cytosol] + Pyridoxine [cytosol]

898. Pyridoxal diffusion extracellular to periplasm (PYDXtex)
   Pyridoxal [extracellular space] <=> Pyridoxal [periplasm]

899. Pyridoxal transport via ECF transporter, periplasmatic (PYDXabcpp)
   ATP [cytosol] + Water [cytosol] + Pyridoxal [periplasm] => ADP [cytosol] + proton [cytosol] + hydrogenphosphate [cytosol] + Pyridoxal [cytosol]

900. Lactam N-Glucuronide Of R406 diffusion extracellular to periplasm (R406_GLCtex)
   Lactam N-Glucuronide Of R406 [extracellular space] <=> Lactam N-Glucuronide Of R406 [periplasm]

901. Glucuronate transport in via proton symport Lactam N-Glucuronide Of R406, periplasmatic (R406_GLCt2pp)
   proton [periplasm] + Lactam N-Glucuronide Of R406 [periplasm] => proton [cytosol] + Lactam N-Glucuronide Of R406 [cytosol]

902. beta-glucuronidase reaction product export R406, periplasmatic (R406tepp)
   R406 [cytosol] => R406 [periplasm]

903. R406 diffusion extracellular to periplasm (R406tex)
   R406 [extracellular space] <=> R406 [periplasm]

904. Glucuronide R529 diffusion extracellular to periplasm (R529_GLCtex)
   Glucuronide R529 [extracellular space] <=> Glucuronide R529 [periplasm]

905. Glucuronate transport in via proton symport Glucuronide R529, periplasmatic (R529_GLCt2pp)
   proton [periplasm] + Glucuronide R529 [periplasm] => proton [cytosol] + Glucuronide R529 [cytosol]

906. beta-glucuronidase reaction product export R529, periplasmatic (R529tepp)
   R529 [cytosol] => R529 [periplasm]

907. R529 diffusion extracellular to periplasm (R529tex)
   R529 [extracellular space] <=> R529 [periplasm]

908. R788 (Fostamatinib) diffusion extracellular to periplasm (R788tex)
   R788 (Fostamatinib) [extracellular space] <=> R788 (Fostamatinib) [periplasm]

909. regorafenib-N-?î?Ö-glucuronide diffusion extracellular to periplasm (REGFNB_GLCtex)
   regorafenib-N-ß-glucuronide [extracellular space] <=> regorafenib-N-ß-glucuronide [periplasm]

910. Glucuronate transport in via proton symport regorafenib-glucuronide, periplasmatic (REGFNB_GLCt2pp)
   proton [periplasm] + regorafenib-N-ß-glucuronide [periplasm] => proton [cytosol] + regorafenib-N-ß-glucuronide [cytosol]

911. beta-glucuronidase reaction product export regorafenib, periplasmatic (REGFNBtepp)
   Regorafenib [cytosol] => Regorafenib [periplasm]

912. Regorafenib diffusion extracellular to periplasm (REGFNBtex)
   Regorafenib [extracellular space] <=> Regorafenib [periplasm]

913. Repaglinide Acyl-Beta-D-Glucuronide diffusion extracellular to periplasm (REP_GLCtex)
   Repaglinide Acyl-Beta-D-Glucuronide [extracellular space] <=> Repaglinide Acyl-Beta-D-Glucuronide [periplasm]

914. Glucuronate transport in via proton symport Repaglinide Acyl-Beta-D-Glucuronide, periplasmatic (REP_GLCt2pp)
   proton [periplasm] + Repaglinide Acyl-Beta-D-Glucuronide [periplasm] => proton [cytosol] + Repaglinide Acyl-Beta-D-Glucuronide [cytosol]

915. beta-glucuronidase reaction product export Repaglinide, periplasmatic (REPtepp)
   Repaglinide [cytosol] => Repaglinide [periplasm]

916. Repaglinide diffusion extracellular to periplasm (REPtex)
   Repaglinide [extracellular space] <=> Repaglinide [periplasm]

917. Riboflavin diffusion extracellular to periplasm (RIBFLVtex)
   Riboflavin [extracellular space] <=> Riboflavin [periplasm]

918. riboflavin transport in via proton symport reversible, periplasmatic (RIBFLVt2rpp)
   proton [periplasm] + Riboflavin [periplasm] <=> proton [cytosol] + Riboflavin [cytosol]

919. D-ribose diffusion extracellular to periplasm (RIB_Dtex)
   D-ribose [extracellular space] <=> D-ribose [periplasm]

920. D-ribose transport via ABC system, periplasmatic (RIBabcpp), EC 3.6.3.17
   ATP [cytosol] + Water [cytosol] + D-ribose [periplasm] => ADP [cytosol] + proton [cytosol] + hydrogenphosphate [cytosol] + D-ribose [cytosol]

921. D-ribose transport out via ABC system, periplasmatic (RIBABCtepp)
   ATP [cytosol] + Water [cytosol] + D-ribose [cytosol] => ADP [cytosol] + proton [cytosol] + hydrogenphosphate [cytosol] + D-ribose [periplasm]

922. SKF 104557 Carbamyl Glucuronide diffusion extracellular to periplasm (RPN_104557_CB_GLCtex)
   SKF 104557 Carbamyl Glucuronide [extracellular space] <=> SKF 104557 Carbamyl Glucuronide [periplasm]

923. Glucuronate transport in via proton symport SKF 104557 Carbamyl Glucuronide, periplasmatic (RPN_104557_CB_GLCt2pp)
   proton [periplasm] + SKF 104557 Carbamyl Glucuronide [periplasm] => proton [cytosol] + SKF 104557 Carbamyl Glucuronide [cytosol]

924. beta-glucuronidase reaction product export SKF 104557  (N-Despropyl Ropinirole), periplasmatic (RPN_104557tepp)
   SKF 104557 (N-Despropyl Ropinirole) [cytosol] => SKF 104557 (N-Despropyl Ropinirole) [periplasm]

925. SKF 104557  (N-Despropyl Ropinirole) diffusion extracellular to periplasm (RPN_104557tex)
   SKF 104557 (N-Despropyl Ropinirole) [extracellular space] <=> SKF 104557 (N-Despropyl Ropinirole) [periplasm]

926. SKF 96990 Glucuronide diffusion extracellular to periplasm (RPN_96990_GLCtex)
   SKF 96990 Glucuronide [extracellular space] <=> SKF 96990 Glucuronide [periplasm]

927. Glucuronate transport in via proton symport SKF 96990 Glucuronide, periplasmatic (RPN_96990_GLCt2pp)
   proton [periplasm] + SKF 96990 Glucuronide [periplasm] => proton [cytosol] + SKF 96990 Glucuronide [cytosol]

928. beta-glucuronidase reaction product export SKF 96990, periplasmatic (RPN_96990tepp)
   SKF 96990 [cytosol] => SKF 96990 [periplasm]

929. SKF 96990 diffusion extracellular to periplasm (RPN_96990tex)
   SKF 96990 [extracellular space] <=> SKF 96990 [periplasm]

930. SKF 89124 Glucuronide diffusion extracellular to periplasm (RPN_OH_GLCtex)
   SKF 89124 Glucuronide [extracellular space] <=> SKF 89124 Glucuronide [periplasm]

931. Glucuronate transport in via proton symport SKF 89124 Glucuronide, periplasmatic (RPN_OH_GLCt2pp)
   proton [periplasm] + SKF 89124 Glucuronide [periplasm] => proton [cytosol] + SKF 89124 Glucuronide [cytosol]

932. beta-glucuronidase reaction product export Hydroxy Ropinirole, periplasmatic (RPN_OHtepp)
   Hydroxy Ropinirole [cytosol] => Hydroxy Ropinirole [periplasm]

933. Hydroxy Ropinirole diffusion extracellular to periplasm (RPN_OHtex)
   Hydroxy Ropinirole [extracellular space] <=> Hydroxy Ropinirole [periplasm]

934. rosuvastatin-glucuronide diffusion extracellular to periplasm (RSVGLUCtex)
   rosuvastatin-glucuronide [extracellular space] <=> rosuvastatin-glucuronide [periplasm]

935. Glucuronate transport in via proton symport rosuvastatin-glucuronide, periplasmatic (RSVGLUCt2pp)
   proton [periplasm] + rosuvastatin-glucuronide [periplasm] => proton [cytosol] + rosuvastatin-glucuronide [cytosol]

936. beta-glucuronidase reaction product export rosuvastatin, periplasmatic (RSVtepp)
   rosuvastatin [cytosol] => rosuvastatin [periplasm]

937. rosuvastatin diffusion extracellular to periplasm (RSVtex)
   rosuvastatin [extracellular space] <=> rosuvastatin [periplasm]

938. R-6-Hydroxywarfarin Glucuronate diffusion extracellular to periplasm (R_6OH_WARF_GLCtex)
   R-6-Hydroxywarfarin Glucuronate [extracellular space] <=> R-6-Hydroxywarfarin Glucuronate [periplasm]

939. Glucuronate transport in via proton symport R-6-Hydroxywarfarin Glucuronate, periplasmatic (R_6OH_WARF_GLCt2pp)
   R-6-Hydroxywarfarin Glucuronate [periplasm] + proton [periplasm] => R-6-Hydroxywarfarin Glucuronate [cytosol] + proton [cytosol]

940. beta-glucuronidase reaction product export R-6-Hydroxywarfarin, periplasmatic (R_6OH_WARFtepp)
   R-6-Hydroxywarfarin [cytosol] => R-6-Hydroxywarfarin [periplasm]

941. R-6-Hydroxywarfarin diffusion extracellular to periplasm (R_6OH_WARFtex)
   R-6-Hydroxywarfarin [extracellular space] <=> R-6-Hydroxywarfarin [periplasm]

942. R-7-Hydroxy Warfarin Glucuronate diffusion extracellular to periplasm (R_7OH_WARF_GLCtex)
   R-7-Hydroxy Warfarin Glucuronate [extracellular space] <=> R-7-Hydroxy Warfarin Glucuronate [periplasm]

943. Glucuronate transport in via proton symport R-7-Hydroxy Warfarin Glucuronate, periplasmatic (R_7OH_WARF_GLCt2pp)
   R-7-Hydroxy Warfarin Glucuronate [periplasm] + proton [periplasm] => R-7-Hydroxy Warfarin Glucuronate [cytosol] + proton [cytosol]

944. beta-glucuronidase reaction product export R-7-Hydroxywarfarin, periplasmatic (R_7OH_WARFtepp)
   R-7-Hydroxywarfarin [cytosol] => R-7-Hydroxywarfarin [periplasm]

945. R-7-Hydroxywarfarin diffusion extracellular to periplasm (R_7OH_WARFtex)
   R-7-Hydroxywarfarin [extracellular space] <=> R-7-Hydroxywarfarin [periplasm]

946. R-8-Hydroxywarfarin Glucuronate diffusion extracellular to periplasm (R_8OH_WARF_GLCtex)
   R-8-Hydroxywarfarin Glucuronate [extracellular space] <=> R-8-Hydroxywarfarin Glucuronate [periplasm]

947. Glucuronate transport in via proton symport R-8-Hydroxywarfarin Glucuronate, periplasmatic (R_8OH_WARF_GLCt2pp)
   R-8-Hydroxywarfarin Glucuronate [periplasm] + proton [periplasm] => R-8-Hydroxywarfarin Glucuronate [cytosol] + proton [cytosol]

948. beta-glucuronidase reaction product export R-8-Hydroxywarfarin, periplasmatic (R_8OH_WARFtepp)
   R-8-Hydroxywarfarin [cytosol] => R-8-Hydroxywarfarin [periplasm]

949. R-8-Hydroxywarfarin diffusion extracellular to periplasm (R_8OH_WARFtex)
   R-8-Hydroxywarfarin [extracellular space] <=> R-8-Hydroxywarfarin [periplasm]

950. Salicin diffusion extracellular to periplasm (SALCNtex)
   Salicin [extracellular space] <=> Salicin [periplasm]

951. salicin transport via PEP:Pyr PTS, periplasmatic (SALCptspp)
   Phosphoenolpyruvate [cytosol] + Salicin [periplasm] => Pyruvate [cytosol] + Salicin 6-phosphate [cytosol]

952. D-glucitol diffusion extracellular to periplasm (SBT_Dtex)
   D-glucitol [extracellular space] <=> D-glucitol [periplasm]

953. D sorbitol transport via PEPPyr PTS, periplasmatic (SBTptspp)
   Phosphoenolpyruvate [cytosol] + D-glucitol [periplasm] => Pyruvate [cytosol] + D-Sorbitol 6-phosphate [cytosol]

954. beta-glucuronidase reaction product export Sb-611855 (Intermediate Of M3), periplasmatic (SB_611855tepp)
   Sb-611855 (Intermediate Of M3) [cytosol] => Sb-611855 (Intermediate Of M3) [periplasm]

955. Sb-611855 (Intermediate Of M3) diffusion extracellular to periplasm (SB_611855tex)
   Sb-611855 (Intermediate Of M3) [extracellular space] <=> Sb-611855 (Intermediate Of M3) [periplasm]

956. beta-glucuronidase reaction product export Sb_Y (Intermediate Of M4), periplasmatic (SB_Ytepp)
   Sb_Y (Intermediate Of M4) [cytosol] => Sb_Y (Intermediate Of M4) [periplasm]

957. Sb_Y (Intermediate Of M4) diffusion extracellular to periplasm (SB_Ytex)
   Sb_Y (Intermediate Of M4) [extracellular space] <=> Sb_Y (Intermediate Of M4) [periplasm]

958. SCH 488128 diffusion extracellular to periplasm (SCH_488128tex)
   SCH 488128 [extracellular space] <=> SCH 488128 [periplasm]

959. Glucuronate transport in via proton symport SCH 488128, periplasmatic (SCH_488128t2pp)
   proton [periplasm] + SCH 488128 [periplasm] => proton [cytosol] + SCH 488128 [cytosol]

960. SCH 57871 Glucuronide diffusion extracellular to periplasm (SCH_57871_GLCtex)
   SCH 57871 Glucuronide [extracellular space] <=> SCH 57871 Glucuronide [periplasm]

961. Glucuronate transport in via proton symport SCH 57871 Glucuronide, periplasmatic (SCH_57871_GLCt2pp)
   proton [periplasm] + SCH 57871 Glucuronide [periplasm] => proton [cytosol] + SCH 57871 Glucuronide [cytosol]

962. beta-glucuronidase reaction product export SCH 57871, periplasmatic (SCH_57871tepp)
   SCH 57871 [cytosol] => SCH 57871 [periplasm]